De Novo Triacylglycerol Biosynthesis TG(14:0/24:0/20:5(5Z,8Z,11Z,14Z,17Z)) (SMP0016380, PW017255)

Organism: Homo sapiens
Category: Metabolic

Description
A triglyceride (TG, triacylglycerol, TAG, or triacylglyceride) is an ester derived from glycerol and three fatty acids. Triglycerides are the main constituents of body fat in humans and other animals, as well as vegetable fat. They are also present in the blood to enable the bidirectional transference of adipose fat and blood glucose from the liver, and are a major component of human skin oils. (Wikipedia) De novo biosynthesis of triglycerides is also known as the phosphatidic acid pathway, and it is mainly associated with the liver and adipose tissue. All membrane-localized enzymes are coloured dark green in the image. First, dihydroxyacetone phosphate (or glycerone phosphate) from glycolysis is used by the cytosolic enzyme glycerol-3-phosphate dehydrogenase [NAD(+)] to synthesize sn-glycerol 3-phosphate. Second, the mitochondrial outer membrane enzyme glycerol-3-phosphate acyltransferase esterifies an acyl-group to the sn-1 position of sn-glycerol 3-phosphate to form 1-acyl-sn-glycerol 3-phosphate (lysophosphatidic acid or LPA). The next three steps are localized to the endoplasmic reticulum membrane. The enzyme 1-acyl-sn-glycerol-3-phosphate acyltransferase converts LPA into phosphatidic acid (1,2-diacyl-sn-glycerol 3-phosphate) by esterifying an acyl-group to the sn-2 position of the glycerol backbone. Next, magnesium-dependent phosphatidate phosphatase catalyzes the conversion of phosphatidic acid into diacylglycerol. Last, the enzyme diacylglycerol O-acyltransferase synthesizes triacylglycerol from diacylglycerol and a fatty acyl-CoA.

Steps
1. NADH + Dihydroxyacetone phosphate + Hydrogen Ion => NAD + Glycerol 3-phosphate; catalysed by Glycerol-3-phosphate dehydrogenase [NAD(+)], cytoplasmic (GPD1)
2. Tetradecanoyl-CoA + Glycerol 3-phosphate => Coenzyme A + LPA(14:0/0:0); catalysed by Glycerol-3-phosphate acyltransferase 1, mitochondrial (GPAM)
3. Tetracosanoyl-CoA + LPA(14:0/0:0) => Coenzyme A + PA(14:0/24:0); catalysed by 1-acyl-sn-glycerol-3-phosphate acyltransferase alpha (AGPAT1)
4. Water + PA(14:0/24:0) => DG(14:0/24:0/0:0) + Phosphate; catalysed by Phosphatidate phosphatase LPIN1 (LPIN1)
5. Eicosapentaenoyl-CoA + DG(14:0/24:0/0:0) => Coenzyme A + TG(14:0/24:0/20:5(5Z,8Z,11Z,14Z,17Z)); catalysed by Diacylglycerol O-acyltransferase 1 (DGAT1)

Linked pathways
Glycolysis via Dihydroxyacetone phosphate

Proteins
Glycerol-3-phosphate acyltransferase 1, mitochondrial (GPAM, Q9HCL2); Glycerol-3-phosphate dehydrogenase [NAD(+)], cytoplasmic (GPD1, P21695); 1-acyl-sn-glycerol-3-phosphate acyltransferase alpha (AGPAT1, Q99943); Diacylglycerol O-acyltransferase 1 (DGAT1, O75907); Phosphatidate phosphatase LPIN1 (LPIN1, Q14693)

Metabolites
Coenzyme A; DG(14:0/24:0/0:0); Dihydroxyacetone phosphate; Eicosapentaenoyl-CoA; Glycerol 3-phosphate; Hydrogen Ion; LPA(14:0/0:0); NAD; NADH; PA(14:0/24:0); Phosphate; TG(14:0/24:0/20:5(5Z,8Z,11Z,14Z,17Z)); Tetracosanoyl-CoA; Tetradecanoyl-CoA; Water

References
PMID 18238778, PMID 21873652, PMID 16214399, PMID 8944226, PMID 24549054, PMID 7772607, PMID 14702039, PMID 17974005